ecoli_k12 (kshitijtandon/fisabio-gapseq-workshop): ubiquinol-10 biosynthesis (prokaryotic)
Organism: an organism or community that the file does not name
12 reactions and 3 genes.

- S-Adenosyl-L-methionine + 2-Hexaprenyl-6-methoxy-1,4-benzoquinone → H+ + S-Adenosyl-homocysteine + 2-Hexaprenyl-3-methyl-6-methoxy-1,4-benzoquinone in the cytosol. rxn03391 (EC 2.1.1.201), encoded by YP_026269.1.
- S-Adenosyl-L-methionine + 2-Octaprenyl-6-hydroxyphenol ⇌ H+ + S-Adenosyl-homocysteine + 2-Octaprenyl-6-methoxyphenol in the cytosol. S-adenosyl-L-methionine:3-(all-trans-octaprenyl)benzene-1,2-diol 2-O-methyltransferase (EC 2.1.1.222), encoded by NP_416735.1.
- S-Adenosyl-L-methionine + 3-Demethylubiquinone-9 ⇌ S-Adenosyl-homocysteine + Ubiquinone-9 in the cytosol. S-adenosyl-L-methionine:2-nonaprenyl-3-methyl-5-hydroxy-6-methoxy-1,4-benzoquinone 3-O-methyltransferase (EC 2.1.1.64), encoded by NP_416735.1.
- S-Adenosyl-L-methionine + 2-Octaprenyl-3-methyl-5-hydroxy-6-methoxy-1,4-benzoquinol ⇌ H+ + S-Adenosyl-homocysteine + Ubiquinol-8 in the cytosol. 5-demethylubiquinone-8 methyltransferase (EC 2.1.1.64), encoded by NP_416735.1.
- S-Adenosyl-L-methionine + 2-Octaprenyl-3-methyl-5-hydroxy-6-methoxy-1,4-benzoquinone ⇌ H+ + S-Adenosyl-homocysteine + Ubiquinone-8 in the cytosol. 3-demethylubiquinone-9 3-o-methyltransferase (EC 2.1.1.64), encoded by NP_416735.1.
- S-Adenosyl-L-methionine + 3-Polyprenylcatechol ⇌ H+ + S-Adenosyl-homocysteine + 2-Polyprenyl-6-methoxyphenol in the cytosol. S-adenosyl-L-methionine:3-polyprenylcatechol 1-O-methyltransferase (EC 2.1.1.222), encoded by NP_416735.1.
- S-Adenosyl-L-methionine + 2-Polyprenyl-3-methyl-5-hydroxy-6-methoxy-1,4-benzoquinone ⇌ H+ + S-Adenosyl-homocysteine + Q in the cytosol. R08781 (EC 2.1.1.64), encoded by NP_416735.1.
- S-Adenosyl-L-methionine + 2-Octaprenyl-6-methoxy-1,4-benzoquinone → H+ + S-Adenosyl-homocysteine + 2-Octaprenyl-3-methyl-6-methoxy-1,4-benzoquinone in the cytosol. rxn03397_c0 (EC 2.1.1.201), encoded by YP_026269.1.
- 4-Hydroxybenzoate + all-trans-Hexaprenyl diphosphate → PPi + H+ + 3-Hexaprenyl-4-hydroxybenzoate in the cytosol. rxn03894 (EC 2.5.1.39), encoded by NP_418464.1.
- 4-Hydroxybenzoate + Solanesyl diphosphate → PPi + H+ + Nonaprenyl-4-hydroxybenzoate in the cytosol. solanesyl-diphosphate:4-hydroxybenzoate nonaprenyltransferase (EC 2.5.1.39), encoded by NP_418464.1.
- S-Adenosyl-L-methionine + 2-Octaprenyl-6-methoxy-1,4-benzoquinol → H+ + S-Adenosyl-homocysteine + 2-Octaprenyl3-methyl-6-methoxy- 1,4-benzoquinol in the cytosol. 2-Octaprenyl-6-methoxy-benzoquinol methylase (EC 2.1.1.201), encoded by YP_026269.1.
- S-Adenosyl-L-methionine + 2-Polyprenyl-6-methoxy-1,4-benzoquinone → H+ + S-Adenosyl-homocysteine + 2-Polyprenyl-3-methyl-6-methoxy-1,4-benzoquinone in the cytosol. R08774 (EC 2.1.1.201), encoded by YP_026269.1.